L-arginine degradation VI (arginase 2 pathway) in an organism or community that the file does not name
Subsystem of BP (cumbof/muODE), a genome-scale metabolic model of an organism or community that the file does not name. It holds 6 reactions and 1 gene.

1. trans-4-Hydroxy-L-proline:NAD+ 5-oxidoreductase (rxn02356_c0), EC 1.5.1.2
   NAD + trans-4-Hydroxy-L-proline → 2 H+ + NADH + 3-Hydroxy-L-1-pyrroline-5-carboxylate  (cytosol)
   Genes: ABXX02000007_1_56
   KEGG R03291; MetaNetX MNXR100698

2. trans-4-Hydroxy-L-proline:NADP+ 5-oxidoreductase (rxn02358_c0), EC 1.5.1.2
   NADP + trans-4-Hydroxy-L-proline → 2 H+ + NADPH + 3-Hydroxy-L-1-pyrroline-5-carboxylate  (cytosol)
   Genes: ABXX02000007_1_56
   KEGG R03293; MetaNetX MNXR100699

3. L-glutamate 5-semialdehyde dehydratase (spontaneous) (rxn02374_c0)
   L-Glutamate5-semialdehyde → H+ + H2O + 1-Pyrroline-5-carboxylate  (cytosol)
   KEGG R03314; MetaNetX MNXR99897

4. L-Proline:NAD+ 5-oxidoreductase (rxn00929_c0), EC 1.5.1.2
   2 H+ + NADH + 1-Pyrroline-5-carboxylate → NAD + L-Proline  (cytosol)
   Genes: ABXX02000007_1_56
   KEGG R01248; MetaNetX MNXR102303

5. proline oxidase (rxn13741_c0), EC 1.5.1.2
   L-Proline + Ubiquinone-8 → H+ + 1-Pyrroline-5-carboxylate + Ubiquinol-8  (cytosol)
   Genes: ABXX02000007_1_56

6. L-Proline:NADP+ 5-oxidoreductase (rxn00931_c0), EC 1.5.1.2
   2 H+ + NADPH + 1-Pyrroline-5-carboxylate → NADP + L-Proline  (cytosol)
   Genes: ABXX02000007_1_56
   KEGG R01251; MetaNetX MNXR102302